One subsystem of HOT1A3_BlastKOALA_KEGG_gapfill_model_SEED_model (wosnat/HOT1A3-model), a genome-scale metabolic model of an organism or community that the file does not name: 4 reactions and 6 genes.
The model file names no subsystems; reactions are grouped by the subsystem or pathway that their identifiers have in BiGG, VMH, KEGG or MetaCyc, so a group may be only a fragment of its pathway.

- GSH + Aldophosphamide <=> H2O + 4-Glutathionyl cyclophosphamide in the cytosol_0. 4 glutathionyl cyclophosphamide hydrolase (EC 2.5.1.18), encoded by ACZ81_RS08480 or ACZ81_RS19825 or ACZ81_RS00775 or ACZ81_RS15455 or ACZ81_RS14980.
- NAD + 4-Hydroxy-5-phenyltetrahydro-1,3-oxazin-2-one <=> NADH + H+ + 5-Phenyl-1,3-oxazinane-2,4-dione in the cytosol_0. 4-hydroxy-5-phenyltetrahydro-1,3-oxazin-2-one:NAD+ oxidoreductase (EC 1.1.1.1), encoded by ACZ81_RS15075.
- NADH + H+ + Aldophosphamide <=> NAD + Alcophosphamide in the cytosol_0. alcophosphamide:NAD+ oxidoreductase (EC 1.1.1.1), encoded by ACZ81_RS15075.
- NAD + 2-Phenyl-1,3-propanediol monocarbamate <=> NADH + H+ + 3-Carbamoyl-2-phenylpropionaldehyde in the cytosol_0. 2-phenyl-1,3-propanediol monocarbamate:NAD+ oxidoreductase (EC 1.1.1.1), encoded by ACZ81_RS15075.

Subsystem: Drug metabolism - cytochrome P450